Folate biosynthesis in Corynebacterium jeikeium
Subsystem of 38289.55 (emmamglass/PATHGENN), a genome-scale metabolic model of Corynebacterium jeikeium. It holds 13 reactions and 16 genes.
The model file names no subsystems; reactions are grouped by the subsystem or pathway that their identifiers have in BiGG, VMH, KEGG or MetaCyc, so a group may be only a fragment of its pathway.
The model names genes by KEGG entries, such as rha:RHA1_ro06665. These are probably homologs, not this organism's own genes.

1. Aminodeoxychorismate Synthase, EC 2.6.1.85
   L-Glutamine + Chorismate ⇌ L-Glutamate + ADC  (cytosol)
   Genes: rha:RHA1_ro06665 or nae:BHE16_10515 or coa:DR71_588 or coa:DR71_1086

2. 7,8-dihydrofolate synthetase, EC 6.3.2.12, 6.3.2.17
   Dihydropteroate + ATP + L-Glutamate → ADP + Phosphate + H+ + Dihydrofolate  (cytosol)
   Genes: clw:CLAC_03660

3. Aminodeoxychorismate Lyase, EC 4.1.3.38
   ADC → Pyruvate + H+ + ABEE  (cytosol)
   Genes: coa:DR71_700

4. (2-amino-4-hydroxy-7,8-dihydropteridin-6-yl)methyl-diphosphate:4-aminobenzoate 2-amino-4-hydroxydihydropteridine-6-methenyltransferase, EC 2.5.1.15
   ABEE + 2-Amino-4-hydroxy-6-hydroxymethyl-7-8-dihydropteridinediphosphate → PPi + Dihydropteroate  (cytosol)
   Genes: coa:DR71_804 or coa:DR71_1815

5. 2-Amino-4-hydroxy-6-hydroxymethyl-7,8-dihydropteridine:4-, EC 2.5.1.15
   ABEE + 6-hydroxymethyl dihydropterin ⇌ H2O + Dihydropteroate  (cytosol)
   Genes: coa:DR71_804 or coa:DR71_1815

6. Gtp 8,9-Hydrolase, EC 3.5.4.16
   H2O + GTP → Formamidopyrimidine nucleoside triphosphate + H+  (cytosol)
   Genes: coa:DR71_805 or fmo:C4N19_01830

7. Formamidopyrimidine Nucleoside Triphosphate Amidohydrolase, EC 3.5.4.16
   H2O + Formamidopyrimidine nucleoside triphosphate ⇌ Formate + 2,5-Diaminopyrimidine nucleoside triphosphate + H+  (cytosol)
   Genes: coa:DR71_805 or fmo:C4N19_01830

8. 2,5-Diaminopyrimidine Nucleoside Triphosphate Mutase, EC 3.5.4.16
   2,5-Diaminopyrimidine nucleoside triphosphate ⇌ 2,5-Diamino-6-(5'-triphosphoryl-3',4'-trihydroxy-2'-oxopentyl)- amino-4-oxopyrimidine  (cytosol)
   Genes: coa:DR71_805 or fmo:C4N19_01830

9. 2-Amino-4-Hydroxy-6-(Erythro-1,2,3-Trihydroxypropyl) Dihydropteridine Triphosphate Hydrolase, EC 3.5.4.16
   2,5-Diamino-6-(5'-triphosphoryl-3',4'-trihydroxy-2'-oxopentyl)- amino-4-oxopyrimidine → H2O + 7,8-Dihydroneopterin 3'-triphosphate  (cytosol)
   Genes: coa:DR71_805 or fmo:C4N19_01830

10. 2-Amino-4-Hydroxy-6-(Erythro-1,2,3-Trihydroxypropyl) Dihydropteridine Triphosphate Phosphohydrolase (Alkaline Optimum), EC 3.1.3.1
   7,8-Dihydroneopterin 3'-triphosphate + 3 H2O → 3 Phosphate + 2 H+ + Dihydroneopterin  (cytosol)
   Genes: coa:DR71_731 or coa:DR71_1004

11. Dihydroneopterin Aldolase, EC 4.1.2.25
   Dihydroneopterin ⇌ Glycolaldehyde + 6-hydroxymethyl dihydropterin  (cytosol)
   Genes: coa:DR71_803

12. 2-amino-4-hydroxy-6-hydroxymethyldihydropteridine diphosphokinase, EC 2.7.6.3
   ATP + 6-hydroxymethyl dihydropterin ⇌ AMP + 2 H+ + 2-Amino-4-hydroxy-6-hydroxymethyl-7-8-dihydropteridinediphosphate  (cytosol)
   Genes: coa:DR71_802

13. Molybdenum Cofactor Biosynthesis Protein 1, EC 4.1.99.18
   H2O + GTP → 8-amino-2,12,12-trihydroxy-4,4a,5a,6,9,10,11,11a,12,12a-decahydro-[1,3,2]dioxaphosphinino[4',5':5,6]pyrano[3,2-g]pteridine 2-oxide + PPi + H+  (cytosol)
   Genes: hhb:Hhub_2757 or mtuh:I917_06110